GCF_016027455.1 (allons42/eBiota): Tyrosine metabolism
Organism: an organism or community that the file does not name
6 reactions and 8 genes.
The model file names no subsystems; reactions are grouped by the subsystem or pathway that their identifiers have in BiGG, VMH, KEGG or MetaCyc, so a group may be only a fragment of its pathway.

reaction | equation | compartment | EC | gene rule | PMID
4 Hydroxyphenylpyruvateoxygen oxidoreductase | 3-(4-Hydroxyphenyl)pyruvate + O2 => CO2 + Homogentisate | cytosol | 1.13.11.27 | WP_006023759.1 | -
Homogentisateoxygen 1 2 oxidoreductase  decyclizing | O2 + Homogentisate => H+ + 4 Maleylacetoacetate | cytosol | 1.13.11.5 | WP_015601085.1 | -
Maleylacetoacetate isomerase | 4 Maleylacetoacetate => 4 Fumarylacetoacetate | cytosol | 5.2.1.2 | WP_010676309.1 | -
Fumarylacetoacetase | H2O + 4 Fumarylacetoacetate => Acetoacetate + Fumarate + H+ | cytosol | 3.7.1.2 | WP_006025455.1 | -
2-hydroxyhepta-2,4-diene-1,7-dioate isomerase | 2-Hydroxyhepta-2-4-dienedioate <=> 2-Oxohept-3-ene-1,7-dioate | cytosol | - | WP_006027529.1 or WP_006027651.1 or WP_009914603.1 | -
2-oxo-hept-3-ene-1,7-dioate hydratase | H2O + 2-Oxohept-3-ene-1,7-dioate => 2,4-Dihydroxyhept-2-enedioate | cytosol | 4.2.1.- | WP_006027647.1 | -